One subsystem of Helicobacter pylori 26695 SEED model (ModelSEED/ProjectNotebooks), a genome-scale metabolic model of Helicobacter pylori 26695: 10 reactions and 7 genes.
The model file names no subsystems; reactions are grouped by the subsystem or pathway that their identifiers have in BiGG, VMH, KEGG or MetaCyc, so a group may be only a fragment of its pathway.

reaction | equation | compartment | EC | gene rule | PMID
1-Deoxy-D-xylulose-5-phosphate isomeroreductase | NADPH + H+ + 1-deoxy-D-xylulose5-phosphate → NADP + 2-C-methyl-D-erythritol4-phosphate | cytosol | 1.1.1.267 | peg.212 | -
CTP: 2-C-Methyl-D-erythritol 4-phosphate cytidylyltransferase | CTP + 2-C-methyl-D-erythritol4-phosphate → PPi + 4--cytidine5-diphospho-2-C-methyl-D-erythritol | cytosol | 2.7.7.60 | peg.1007 | -
ATP: 4-(Cytidine 5'-diphospho)-2-C-methyl-D-erythritol | ATP + 4--cytidine5-diphospho-2-C-methyl-D-erythritol → ADP + 2-phospho-4--cytidine5-diphospho-2-C-methyl-D-erythritol | cytosol | 2.7.1.148 | peg.1430 | -
2-Phospho-4-(cytidine 5'-diphospho)-2-C-methyl-D-erythritol | 2-phospho-4--cytidine5-diphospho-2-C-methyl-D-erythritol → CMP + 2-C-methyl-D-erythritol2-4-cyclodiphosphate | cytosol | 4.6.1.12 | peg.1007 | -
1-hydroxy-2-methyl-2-(E)-butenyl 4-diphosphate reductase (ipdp) | NADH + H+ + 1-Hydroxy-2-methyl-2-butenyl 4-diphosphate → H2O + NAD + Isopentenyldiphosphate | cytosol | 1.17.1.2 | peg.396 | -
Octaprenyl pyrophosphate synthase | 5 Isopentenyldiphosphate + Farnesyldiphosphate → 5 PPi + Farnesylfarnesylgeraniol | cytosol | 2.5.1.90 | peg.236 | -
Geranyl-diphosphate:isopentenyl-diphosphate geranyltrans-transferase | Isopentenyldiphosphate + Geranyldiphosphate → PPi + Farnesyldiphosphate | cytosol | 2.5.1.1 | peg.918 | -
Undecaprenyl diphosphate synthase | 8 Isopentenyldiphosphate + Farnesyldiphosphate → 8 PPi + Bactoprenyl diphosphate | cytosol | 2.5.1.31 | peg.1209 | -
Dimethylallyl-diphosphate:isopentenyl-diphosphate | Isopentenyldiphosphate + DMAPP → PPi + Geranyldiphosphate | cytosol | 2.5.1.1 | peg.918 | -
1-hydroxy-2-methyl-2-(E)-butenyl 4-diphosphate reductase (dmpp) | NADH + H+ + 1-Hydroxy-2-methyl-2-butenyl 4-diphosphate → H2O + NAD + DMAPP | cytosol | 1.17.1.2 | peg.396 | -

Subsystem: Terpenoid backbone biosynthesis